Organism: Bos taurus
Category: Metabolic
Propagated by homology from PW038743

Description
A triglyceride (TG, triacylglycerol, TAG, or triacylglyceride) is an ester derived from glycerol and three fatty acids. Triglycerides are the main constituents of body fat in humans and other animals, as well as vegetable fat. They are also present in the blood to enable the bidirectional transference of adipose fat and blood glucose from the liver, and are a major component of human skin oils. (Wikipedia) De novo biosynthesis of triglycerides is also known as the phosphatidic acid pathway, and it is mainly associated with the liver and adipose tissue. All membrane-localized enzymes are coloured dark green in the image. First, dihydroxyacetone phosphate (or glycerone phosphate) from glycolysis is used by the cytosolic enzyme glycerol-3-phosphate dehydrogenase [NAD(+)] to synthesize sn-glycerol 3-phosphate. Second, the mitochondrial outer membrane enzyme glycerol-3-phosphate acyltransferase esterifies an acyl-group to the sn-1 position of sn-glycerol 3-phosphate to form 1-acyl-sn-glycerol 3-phosphate (lysophosphatidic acid or LPA). The next three steps are localized to the endoplasmic reticulum membrane. The enzyme 1-acyl-sn-glycerol-3-phosphate acyltransferase converts LPA into phosphatidic acid (1,2-diacyl-sn-glycerol 3-phosphate) by esterifying an acyl-group to the sn-2 position of the glycerol backbone. Next, magnesium-dependent phosphatidate phosphatase catalyzes the conversion of phosphatidic acid into diacylglycerol. Last, the enzyme diacylglycerol O-acyltransferase synthesizes triacylglycerol from diacylglycerol and a fatty acyl-CoA.

Reactions among these elements
1. Dihydroxyacetone phosphate + NADH => Glycerol 3-phosphate + NAD; catalyst: Glycerol-3-phosphate dehydrogenase [NAD(+)], cytoplasmic (GPD1)
2. Octanoyl-CoA + Glycerol 3-phosphate => Coenzyme A + LysoPA(8:0/0:0); catalyst: Glycerol-3-phosphate acyltransferase (GNPAT)
3. LysoPA(8:0/0:0) + Isotetracosanoyl-CoA => Coenzyme A + PA(8:0/i-24:0); catalyst: 1-Acyl-sn-glycerol-3-phosphate acyltransferase (AGPAT1)
4. PA(8:0/i-24:0) + Water => DG(8:0/i-24:0/0:0) + Phosphate; catalyst: Phosphatidate phosphatase
5. DG(8:0/i-24:0/0:0) + Pentadecanoyl-CoA => TG(8:0/i-24:0/15:0) + Coenzyme A; catalyst: Diacylglycerol O-acyltransferase

Proteins
Glycerol-3-phosphate dehydrogenase [NAD(+)], cytoplasmic (GPD1, Q5EA88)

Metabolites
Coenzyme A; DG(8:0/i-24:0/0:0); Dihydroxyacetone phosphate; Glycerol 3-phosphate; Hydrogen Ion; Isotetracosanoyl-CoA; LysoPA(8:0/0:0); NAD; NADH; Octanoyl-CoA; PA(8:0/i-24:0); Pentadecanoyl-CoA; Phosphate; TG(8:0/i-24:0/15:0); Water

Pathway: De Novo Triacylglycerol Biosynthesis TG(8:0/i-24:0/15:0) (PW164091)